One subsystem of Stanieria-Cyanosphaera (paromita98/RECONSTRUCTION-OF-GENOME-SCALE-METABOLIC-MODEL), a genome-scale metabolic model of Stanieria cyanosphaera: 6 reactions and 3 genes.

1. 2-dehydropantoate formaldehyde-lyase (3-methyl-2-oxobutanoate-forming), EC 2.1.2.11
   Formaldehyde + 3-Methyl-2-oxobutanoate -> 2-Dehydropantoate  (cytosol)
   Genes: NC_019748_1_4300835_4301605
   KEGG R01216; MetaNetX MNXR94792

2. 5,10-Methylenetetrahydrofolate:3-methyl-2-oxobutanoate hydroxymethyltransferase, EC 2.1.2.11
   H2O + 5-10-Methylenetetrahydrofolate + 3-Methyl-2-oxobutanoate <-> Tetrahydrofolate + 2-Dehydropantoate  (cytosol)
   Genes: NC_019748_1_4300835_4301605
   KEGG R01226; MetaNetX MNXR101702

3. (R)-Pantoate:beta-alanine ligase (AMP-forming), EC 6.3.2.1
   ATP + beta-Alanine + Pantoate -> PPi + 2 H+ + AMP + PAN  (cytosol)
   Genes: NC_019748_1_4052243_4050717
   KEGG R02473; MetaNetX MNXR102345

4. ATP:pantothenate 4'-phosphotransferase, EC 2.7.1.33
   ATP + PAN -> H+ + ADP + 4-phosphopantothenate  (cytosol)
   Genes: NC_019748_1_644519_643785
   KEGG R03018; MetaNetX MNXR103050

5. ATP:pantothenate 4'-phosphotransferase, EC 2.7.1.33
   ATP + Pantetheine -> H+ + ADP + Phosphopantetheine  (cytosol)
   Genes: NC_019748_1_644519_643785
   KEGG R02971; MetaNetX MNXR95885

6. ATP:pantothenate 4'-phosphotransferase, EC 2.7.1.33
   ATP + N-Pantothenoylcysteine -> H+ + ADP + (R)-4'-Phosphopantothenoyl-L-cysteine  (cytosol)
   Genes: NC_019748_1_644519_643785
   KEGG R04391; MetaNetX MNXR95866

Genes: NC_019748_1_4300835_4301605, NC_019748_1_4052243_4050717, NC_019748_1_644519_643785

Subsystem: phosphopantothenate biosynthesis I